One subsystem of Lactobacillus buchneri NRRL B-30929 (Tjmoutinho/Lactobacillus), a genome-scale metabolic model of Lentilactobacillus buchneri NRRL B-30929: 11 reactions and 7 genes.
The model file names no subsystems; reactions are grouped by the subsystem or pathway that their identifiers have in BiGG, VMH, KEGG or MetaCyc, so a group may be only a fragment of its pathway.

1. 5-methyltetrahydrofolate:NADP+ oxidoreductase, EC 1.5.1.20
   NADP + 5-Methyltetrahydrofolate <=> NADPH + H+ + 5-10-Methylenetetrahydrofolate  (cytosol)
   Genes: 511437_._3_._peg_._400

2. 5,10-methylenetetrahydrofolate:NADP+ oxidoreductase, EC 1.5.1.5
   NADP + 5-10-Methylenetetrahydrofolate <=> NADPH + 5-10-Methenyltetrahydrofolate  (cytosol)
   Genes: 511437_._3_._peg_._1239 and 511437_._3_._peg_._1239

3. 5,10-Methenyltetrahydrofolate 5-hydrolase(decyclizing), EC 3.5.4.9
   H2O + 5-10-Methenyltetrahydrofolate <=> H+ + 10-Formyltetrahydrofolate  (cytosol)
   Genes: 511437_._3_._peg_._1174 or (511437_._3_._peg_._1239 and 511437_._3_._peg_._1239)

4. Formate:tetrahydrofolate ligase (ADP-forming), EC 6.3.4.3
   ATP + Formate + Tetrahydrofolate <=> ADP + Phosphate + 10-Formyltetrahydrofolate  (cytosol)
   Genes: 511437_._3_._peg_._1174

5. rxn03005, EC 2.1.2.2
   2 H+ + Tetrahydrofolate + N-Formyl-GAR <=> H2O + 5-10-Methenyltetrahydrofolate + GAR  (cytosol)
   Genes: 511437_._3_._peg_._446

6. S-Aminomethyldihydrolipoylprotein:(6S)-tetrahydrofolate aminomethyltransferase (ammonia-forming), EC 2.1.2.10
   H2O + 5-10-Methenyltetrahydrofolate <=> H+ + 5-Formyltetrahydrofolate  (cytosol)
   Genes: 511437_._3_._peg_._446

7. 5-Formyltetrahydrofolate:L-glutamate N-formiminotransferase, EC 2.1.2.5
   L-Glutamate + 5-Formyltetrahydrofolate <=> H+ + Tetrahydrofolate + N-Formyl-L-glutamate  (cytosol)
   Genes: 511437_._3_._peg_._1226

8. 5,6,7,8-Tetrahydrofolate:NADP+ oxidoreductase, EC 1.5.1.3
   NADP + Tetrahydrofolate <=> NADPH + H+ + Dihydrofolate  (cytosol)
   Genes: 511437_._3_._peg_._1141

9. Dihydrofolate:NADP+ oxidoreductase, EC 1.5.1.3
   NADP + Dihydrofolate <=> NADPH + H+ + Folate  (cytosol)
   Genes: 511437_._3_._peg_._1141

10. 5-Formyltetrahydrofolate cyclo-ligase (ADP-forming), EC 6.3.3.2
   ATP + 5-Formyltetrahydrofolate => ADP + Phosphate + 5-10-Methenyltetrahydrofolate  (cytosol)
   Genes: 511437_._3_._peg_._1260

11. 5-methyltetrahydrofolate:NAD+ oxidoreductase, EC 1.5.1.20
   NAD + 5-Methyltetrahydrofolate <=> NADH + H+ + 5-10-Methylenetetrahydrofolate  (cytosol)
   Genes: 511437_._3_._peg_._400

Genes: 511437_._3_._peg_._400, 511437_._3_._peg_._1239, 511437_._3_._peg_._1226, 511437_._3_._peg_._1174, 511437_._3_._peg_._1260, 511437_._3_._peg_._446, 511437_._3_._peg_._1141

Subsystem: One carbon pool by folate